One subsystem of SRR9205930.asm1 (Gibbons-Lab/2021_microbiome_course_data), a genome-scale metabolic model of an organism or community that the file does not name: 4 reactions and 2 genes.
The model file names no subsystems; reactions are grouped by the subsystem or pathway that their identifiers have in BiGG, VMH, KEGG or MetaCyc, so a group may be only a fragment of its pathway.

1. Cadmium  Cd2  transport out via proton antiport  cytosolexternal
   Cadmium [cytosol] + H+ [periplasm] -> Cadmium [extracellular space] + H+ [cytosol]
   Genes: k141_60_54

2. Cadmium  Cd2  transport out via proton antiport  periplasmexternal
   Cadmium [periplasm] + H+ [periplasm] -> Cadmium [extracellular space] + H+ [cytosol]
   Genes: k141_60_54

3. Zinc  Zn2  transport out via proton antiport  cytosolexternal
   H+ [periplasm] + Zinc [cytosol] -> H+ [cytosol] + Zinc [extracellular space]
   Genes: k141_11_44 or k141_60_54

4. Zinc  Zn2  transport out via proton antiport  periplasmexternal
   H+ [periplasm] + Zinc [periplasm] -> H+ [cytosol] + Zinc [extracellular space]
   Genes: k141_11_44 or k141_60_54

Subsystem: Heavy Metal Tolerance